One subsystem of Path2Models BMID000000140471, a genome-scale metabolic model of Cyanothece sp. (strain PCC 7822): 10 reactions and 10 genes.
The model assigns no subsystems; reactions are grouped by the KEGG pathway of their KEGG reaction, so a group may be only a fragment of its pathway. Arrows are two-way because the pipeline did not curate directions.

1. Acetyl-CoA:acetyl-CoA C-acetyltransferase, EC 2.3.1.16, 2.3.1.9
   CoA + acetoacetyl-CoA(4-) <=> 2 acetyl-CoA(4-)  (intracellular)
   Genes: Cyan7822_1326
   KEGG R00238

2. L-Kynurenine,NADPH:oxygen oxidoreductase (3-hydroxylating), EC 1.14.13.9
   H2O + NADP(+) + 3-hydroxy-L-kynurenine zwitterion <=> H(+) + L-kynurenine zwitterion + dioxygen + NADPH  (intracellular)
   Genes: Cyan7822_0577 or MetaCyc_GJAC_584_MONOMER
   KEGG R01960

3. 5-hydroxyindoleacetaldehyde:oxygen oxidoreductase, EC 1.2.3.1
   H(+) + (5-hydroxyindol-3-yl)acetate + hydrogen peroxide <=> (5-hydroxyindol-3-yl)acetaldehyde + H2O + dioxygen  (intracellular)
   Genes: Cyan7822_1778 or Cyan7822_5005
   KEGG R04904

4. 5-Hydroxyindoleacetaldehyde:NAD+ oxidoreductase, EC 1.2.1.3
   2 H(+) + NADH(2-) + (5-hydroxyindol-3-yl)acetate <=> (5-hydroxyindol-3-yl)acetaldehyde + H2O + NAD(+)  (intracellular)
   Genes: Cyan7822_1778 or Cyan7822_5005
   KEGG R04903

5. Indole-3-acetaldehyde:NAD+ oxidoreductase, EC 1.2.1.3
   H2O + indole-3-acetaldehyde + NAD(+) <=> 2 H(+) + NADH(2-) + indole-3-acetate  (intracellular)
   Genes: Cyan7822_1778 or Cyan7822_5005
   KEGG R02678

6. Indole-3-acetamide amidohydrolase, EC 3.5.1.4
   H2O + indole-3-acetamide <=> NH4(+) + indole-3-acetate  (intracellular)
   Genes: Cyan7822_4763 or MetaCyc_GJAC_4812_MONOMER or MetaCyc_GJAC_809_MONOMER
   KEGG R03096

7. 3-Indoleacetonitrile aminohydrolase, EC 3.5.5.1
   H(+) + indole-3-acetonitrile + 2 H2O <=> H(+) + NH4(+) + indole-3-acetate  (intracellular)
   Genes: MetaCyc_GJAC_4364_MONOMER or MetaCyc_GJAC_4944_MONOMER
   KEGG R03093

8. 3-Hydroxyanthranilate:oxygen 3,4-oxidoreductase (decyclizing), EC 1.13.11.6
   H(+) + cis,cis-2-amino-3-(3-oxoprop-1-enyl)but-2-enedioate <=> 3-hydroxyanthranilate + dioxygen  (intracellular)
   KEGG R02665

9. 3-Hydroxy-L-kynurenine hydrolase, EC 3.7.1.3
   H2O + 3-hydroxy-L-kynurenine zwitterion <=> H(+) + L-alanine zwitterion + 3-hydroxyanthranilate  (intracellular)
   KEGG R02668

10. R04293
   H2O + quinolinate(2-) <=> cis,cis-2-amino-3-(3-oxoprop-1-enyl)but-2-enedioate  (intracellular)
   KEGG R04293

Genes: Cyan7822_1326, Cyan7822_0577, MetaCyc_GJAC_584_MONOMER, Cyan7822_1778, Cyan7822_5005, Cyan7822_4763, MetaCyc_GJAC_4812_MONOMER, MetaCyc_GJAC_809_MONOMER, MetaCyc_GJAC_4364_MONOMER, MetaCyc_GJAC_4944_MONOMER

Subsystem: Tryptophan metabolism